# Cardiolipin Biosynthesis CL(20:2(11Z,14Z)/22:5(4Z,7Z,10Z,13Z,16Z)/20:4(5Z,8Z,11Z,14Z)/20:5(5Z,8Z,11Z,14Z,17Z)) (SMP0253658)

Organism: Homo sapiens
Category: Metabolite Pathway / Metabolic

## Description
Cardiolipin (CL) is an important component of the inner mitochondrial membrane where it constitutes about 20% of the total lipid composition. It is essential for the optimal function of numerous enzymes that are involved in mitochondrial energy metabolism (Wikipedia). Cardiolipin biosynthesis occurs mainly in the mitochondria, but there also exists an alternative synthesis route for CDP-diacylglycerol that takes place in the endoplasmic reticulum. This second route may supplement this pathway. All membrane-localized enzymes are coloured dark green in the image. First, dihydroxyacetone phosphate (or glycerone phosphate) from glycolysis is used by the cytosolic enzyme glycerol-3-phosphate dehydrogenase [NAD(+)] to synthesize sn-glycerol 3-phosphate. Second, the mitochondrial outer membrane enzyme glycerol-3-phosphate acyltransferase esterifies an acyl-group to the sn-1 position of sn-glycerol 3-phosphate to form 1-acyl-sn-glycerol 3-phosphate (lysophosphatidic acid or LPA). Third, the enzyme 1-acyl-sn-glycerol-3-phosphate acyltransferase converts LPA into phosphatidic acid (PA or 1,2-diacyl-sn-glycerol 3-phosphate) by esterifying an acyl-group to the sn-2 position of the glycerol backbone. PA is then transferred to the inner mitochondrial membrane to continue cardiolipin synthesis. Fourth, magnesium-dependent phosphatidate cytidylyltransferase catalyzes the conversion of PA into CDP-diacylglycerol. Fifth, CDP-diacylglycerol--glycerol-3-phosphate 3-phosphatidyltransferase synthesizes phosphatidylglycerophosphate (PGP). Sixth, phosphatidylglycerophosphatase and protein-tyrosine phosphatase dephosphorylates PGP to form phosphatidylglycerol (PG). Last, cardiolipin synthase catalyzes the synthesis of cardiolipin by transferring a phosphatidyl group from a second CDP-diacylglycerol to PG. It requires a divalent metal cation cofactor.

## Proteins
Glycerol-3-phosphate dehydrogenase [NAD(+)], cytoplasmic (GPD1, P21695); 1-Acyl-sn-glycerol-3-phosphate acyltransferase epsilon (AGPAT5, Q9NUQ2); Phosphatidate cytidylyltransferase 2 (CDS2, O95674); CDP-diacylglycerol--glycerol-3-phosphate 3-phosphatidyltransferase, mitochondrial (PGS1, Q32NB8); Phosphatidylglycerophosphatase and protein-tyrosine phosphatase 1 (PTPMT1, Q8WUK0); Cardiolipin synthase (CRLS1, Q9UJA2); Glycerol-3-phosphate acyltransferase

## Genes in the diagram
GPAM

## Metabolites
CDP-DG(20:4(5Z,8Z,11Z,14Z)/20:5(5Z,8Z,11Z,14Z,17Z)); Coenzyme A; Cytidine monophosphate; Cytidine triphosphate; Dihydroxyacetone phosphate; Eicosadienoyl-CoA; Glycerol 3-phosphate; Hydrogen Ion; LysoPA(20:2(11Z,14Z)/0:0); NAD; NADH; Osbondoyl-CoA; PA(20:2(11Z,14Z)/22:5(4Z,7Z,10Z,13Z,16Z)); PG(16:0/16:0); Phosphate; Pyrophosphate; Water

## Reactions among these elements
1. Dihydroxyacetone phosphate + NADH => Glycerol 3-phosphate + NAD; catalyst: Glycerol-3-phosphate dehydrogenase [NAD(+)], cytoplasmic (GPD1)
2. Eicosadienoyl-CoA + Glycerol 3-phosphate => Coenzyme A + LysoPA(20:2(11Z,14Z)/0:0); catalyst: Glycerol-3-phosphate acyltransferase (GPAM)
3. LysoPA(20:2(11Z,14Z)/0:0) + Osbondoyl-CoA => Coenzyme A + PA(20:2(11Z,14Z)/22:5(4Z,7Z,10Z,13Z,16Z)); catalyst: 1-Acyl-sn-glycerol-3-phosphate acyltransferase epsilon

## References
PMID 16678169, PMID 21173190, PMID 22409430, PMID 18238778, PMID 16460752, PMID 24549054, PMID 7772607, PMID 14702039, PMID 17974005